Tyrosine metabolism - Pantoea sp. MT58
KEGG pathway pamt00350
Organism: Pantoea sp. MT58 (Prokaryotes > Bacteria > Enterobacteria > Pantoea)
Projected from a reference pathway through KEGG orthologs, so not all of it need apply to this organism.
Only part of this genome's gene assignments is listed here.
Class: Metabolism > Amino acid metabolism

Reactions:
L-Tyrosine <=> 3-(4-Hydroxyphenyl)pyruvate. L-Tyrosine + 2-Oxoglutarate <=> 3-(4-Hydroxyphenyl)pyruvate + L-Glutamate (R00734, EC 2.6.1.57, 2.6.1.9). Catalysed by histidinol-phosphate aminotransferase: hisC (IAI47_07085); aromatic-amino-acid transaminase: IAI47_17835.
3,4-Dihydroxyphenylethyleneglycol <=> 3,4-Dihydroxymandelaldehyde. 3,4-Dihydroxyphenylethyleneglycol + NAD+ <=> 3,4-Dihydroxymandelaldehyde + NADH + H+ (R04880, EC 1.1.1.1). Catalysed by acetaldehyde dehydrogenase / alcohol dehydrogenase: adhE (IAI47_09055); alcohol dehydrogenase, propanol-preferring: adhP (IAI47_08620).
